model_bp3 (SystemsBioinformatics/pub-data): Drug metabolism - other enzymes
Organism: an organism or community that the file does not name
15 reactions and 21 genes.

reaction | equation | compartment | EC | gene rule | PMID
R11905 (Hepatotoxins+Glutathione<=>R-S-Glutathione) | Hepatotoxins + Glutathione ⇌ R-S-Glutathione | C 00001 | - | BP3659 or BP1006 or BP1270 or BP3465 or BP1300 or BP0519 or BP2891 or BP0075 or BP1664 | -
R08255 (Irinotecan+H2O<=>SN-38+1,4'-Bipiperidine-1'-carboxylicacid) | Irinotecan + H2O ⇌ SN-38 + 1,4''-Bipiperidine-1''-carboxylic acid | C 00001 | - | BP2966 or BP1733 or BP0300 | -
R08251 (Isoniazid+H2O<=>Isonicotinicacid+Hydrazine) | Isoniazid + H2O ⇌ Isonicotinic acid + Hydrazine | C 00001 | - | BP2966 or BP0300 or BP1733 | -
R08249 (N-Acetylisoniazid+H2O<=>Acetylhydrazine+Isonicotinicacid) | N-Acetylisoniazid + H2O ⇌ Isonicotinic acid + Acetylhydrazine | C 00001 | - | BP0300 or BP1733 or BP2966 | -
R08258 (NPC+H2O<=>SN-38+4-Amino-1-piperidinecarboxylicacid) | NPC + H2O ⇌ 4-Amino-1-piperidinecarboxylic acid + SN-38 | C 00002 | - | BP0300 or BP2966 or BP1733 | -
R11894 (ATP+5-Fluorouridinediphosphate<=>ADP+5-Fluorouridinetriphosphate) | 5-Fluorouridine diphosphate + ATP ⇌ 5-Fluorouridine triphosphate + ADP | C 00001 | - | BP2202 | -
R11895 (ATP+5-Fluorodeoxyuridinediphosphate<=>ADP+5-Fluorodeoxyuridinetriphosphate) | 5-Fluorodeoxyuridine diphosphate + ATP ⇌ 5-Fluorodeoxyuridine triphosphate + ADP | C 00001 | - | BP2202 | -
R11896 (5-Fluorodeoxyuridinetriphosphate+H2O<=>5-Fluorodeoxyuridinemonophosphate+Diphosphate) | 5-Fluorodeoxyuridine triphosphate + H2O ⇌ 5-Fluorodeoxyuridine monophosphate + Diphosphate | C 00001 | - | BP0381 or BP2578 | -
R08246 (6-Thioguanosinemonophosphate+S-Adenosyl-L-methionine<=>6-Methylthioguanosinemonophosphate+S-Adenosyl-L-homocysteine) | S-Adenosyl-L-methionine + 6-Thioguanosine monophosphate ⇌ 6-Methylthioguanosine monophosphate + S-Adenosyl-L-homocysteine | C 00002 | - | BP0873 | -
R08240 (6-Thioinosine-5'-monophosphate+NAD++H2O<=>6-Thioxanthine5'-monophosphate+NADH+H+) | 6-Thioinosine-5''-monophosphate + NAD+ + H2O ⇌ 6-Thioxanthine 5''-monophosphate + NADH + H+ | C 00001 | - | BP1087 or BP2625 | -
R08244 (6-Thioxanthine5'-monophosphate+ATP+L-Glutamine+H2O<=>6-Thioguanosinemonophosphate+AMP+Diphosphate+L-Glutamate) | L-Glutamine + 6-Thioxanthine 5''-monophosphate + ATP + H2O ⇌ L-Glutamate + Diphosphate + AMP + 6-Thioguanosine monophosphate | C 00001 | - | BP2624 or BP1437 | -
R08239 (6-Thioinosine-5'-monophosphate+S-Adenosyl-L-methionine<=>6-Methylthiopurine5'-monophosphateribonucleotide+S-Adenosyl-L-homocysteine) | 6-Thioinosine-5''-monophosphate + S-Adenosyl-L-methionine ⇌ 6-Methylthiopurine 5''-monophosphate ribonucleotide + S-Adenosyl-L-homocysteine | C 00001 | - | BP0873 | -
R08236 (6-Mercaptopurine+S-Adenosyl-L-methionine<=>6-Methylmercaptopurine+S-Adenosyl-L-homocysteine) | 6-Mercaptopurine + S-Adenosyl-L-methionine ⇌ 6-Methylmercaptopurine + S-Adenosyl-L-homocysteine | C 00001 | - | BP0873 | -
R08232 (5-Fluorouridine+ATP<=>5-Fluorouridinemonophosphate+ADP) | ATP + 5-Fluorouridine ⇌ 5-Fluorouridine monophosphate + ADP | C 00001 | - | BP3176 | -
R08220 (Capecitabine+H2O<=>5'-Deoxy-5-fluorocytidine+1-Pentanol+CO2) | Capecitabine + H2O ⇌ 1-Pentanol + 5''-Deoxy-5-fluorocytidine + CO2 | C 00001 | - | BP2966 or BP0300 or BP1733 | -